Carbon fixation pathways in prokaryotes in Chlamydia trachomatis serovar L2b (strain UCH-1/proctitis)
Subsystem of Path2Models BMID000000141995, a genome-scale metabolic model of Chlamydia trachomatis serovar L2b (strain UCH-1/proctitis). It holds 15 reactions and 20 genes.
The model assigns no subsystems; reactions are grouped by the KEGG pathway of their KEGG reaction, so a group may be only a fragment of its pathway. Arrows are two-way because the pipeline did not curate directions.

- ADP + phosphate + succinyl-CoA(5-) <=> CoA + succinate(2-) + ATP in the intracellular. Succinate:CoA ligase (ADP-forming) (EC 6.2.1.4, 6.2.1.5), encoded by CTLon_0193 or CTLon_0194.
- H(+) + succinate(2-) + FAD <=> H(+) + FADH2 + fumarate(2-) in the intracellular. Succinate:(acceptor) oxidoreductase (EC 1.3.5.1, 1.3.99.1), encoded by CTLon_0848 or CTLon_0849.
- H2O + fumarate(2-) <=> (S)-malate in the intracellular. (S)-malate hydro-lyase (fumarate-forming) (EC 4.2.1.2), no gene assigned.
- H(+) + NADH(2-) + oxaloacetate <=> NAD(+) + (S)-malate in the intracellular. (S)-malate:NAD+ oxidoreductase (EC 1.1.1.299, 1.1.1.37, 1.1.1.38), encoded by CTLon_0628.
- succinyl-CoA(5-) + (S)-malate <=> (S)-malyl-CoA + succinate(2-) in the intracellular. succinyl-CoA:malate CoA-transferase (EC 2.8.3.-), encoded by CTLon_0193 or CTLon_0194.
- H(+) + NADH(2-) + (6R)-5,10-methylenetetrahydrofolate <=> 5-methyltetrahydrofolate(2-) + NAD(+) in the intracellular. 5-methyltetrahydrofolate:NAD+ oxidoreductase (EC 1.5.1.20), no gene assigned.
- H(+) + malonyl-CoA(5-) + ADP + phosphate <=> acetyl-CoA(4-) + ATP + bicarbonate in the intracellular. Acetyl-CoA:carbon-dioxide ligase (ADP-forming) (EC 6.4.1.2), encoded by CTLon_0374 or CTLon_0375 or CTLon_0513 or CTLon_0541.
- H(+) + CO(2) + reduced ferredoxin + acetyl-CoA(4-) <=> CoA + oxidized ferredoxin + pyruvate in the intracellular. pyruvate:ferredoxin 2-oxidoreductase (CoA-acetylating) (EC 1.2.7.-, 1.2.7.1), encoded by CTLon_0493 or CTLon_0494 or CTLon_0495 or CTLon_0814.
- 2 H(+) + CO(2) + 2 reduced ferredoxin + succinyl-CoA(5-) <=> CoA + 2 oxidized ferredoxin + 2-oxoglutarate in the intracellular. 2-oxoglutarate:ferredoxin oxidoreductase (decarboxylating) (EC 1.2.7.3), encoded by CTLon_0305 or CTLon_0306 or CTLon_0653 or CTLon_0814.
- H2O + pyruvate + ATP <=> 2 H(+) + AMP + phosphoenolpyruvate + phosphate in the intracellular. ATP:pyruvate,water phosphotransferase (EC 2.7.9.2), encoded by CTLon_0583.
- H(+) + oxaloacetate + phosphate <=> CO(2) + H2O + phosphoenolpyruvate in the intracellular. phosphate:oxaloacetate carboxy-lyase (adding phosphate;phosphoenolpyruvate-forming) (EC 4.1.1.31), encoded by CTLon_0079.
- (6R)-5,10-methylenetetrahydrofolate + NADP(+) <=> (6R)-5,10-methenyltetrahydrofolate + NADPH in the intracellular. 5,10-methylenetetrahydrofolate:NADP+ oxidoreductase (EC 1.5.1.5), encoded by CTLon_0329 or MetaCyc_GJU4_82_MONOMER.
- H2O + (6R)-5,10-methenyltetrahydrofolate <=> H(+) + 10-formyltetrahydrofolate(2-) in the intracellular. 5,10-Methenyltetrahydrofolate 5-hydrolase (decyclizing) (EC 3.5.4.9, 6.3.4.3), encoded by CTLon_0329 or MetaCyc_GJU4_82_MONOMER.
- ATP + formate + (6S)-5,6,7,8-tetrahydrofolate <=> 10-formyltetrahydrofolate(2-) + ADP + phosphate in the intracellular. Formate:tetrahydrofolate ligase (ADP-forming) (EC 3.5.4.9, 6.3.4.3), no gene assigned.
- H2O + cis-aconitate(3-) <=> citrate in the intracellular. citrate hydro-lyase (cis-aconitate-forming) (EC 4.2.1.3, 4.2.1.4), no gene assigned.

Genes: CTLon_0193, CTLon_0194, CTLon_0628, CTLon_0374, CTLon_0375, CTLon_0513, CTLon_0541, CTLon_0848, CTLon_0849, CTLon_0329, MetaCyc_GJU4_82_MONOMER, CTLon_0493, CTLon_0494, CTLon_0495, CTLon_0814, CTLon_0079, CTLon_0583, CTLon_0305, CTLon_0306, CTLon_0653